Cationic antimicrobial peptide (CAMP) resistance - Pantoea sp. PSNIH2
KEGG pathway panp01503
Organism: Pantoea sp. PSNIH2 (Prokaryotes > Bacteria > Enterobacteria > Pantoea)
The steps and any description are KEGG's general ones. This genome's genes are matched to them by orthology.
Class: Human Diseases > Drug resistance: antimicrobial

Interactions and regulation (reference wiring, genes placed by orthology)
* C18G peptide activates PSNIH2_10090 [phoQ].
* PSNIH2_10090 [phoQ] activates PSNIH2_10085 [phoP].
* PSNIH2_15900 [basS] activates PSNIH2_15895 [basR].
* PSNIH2_15895 [basR] induces expression of PSNIH2_08680 [eptA].
* PSNIH2_07745 [sapA] binds PSNIH2_07740 [sapB].
* cpxA activates PSNIH2_16950 [cpxR].
* PSNIH2_16950 [cpxR] induces expression of amiC/PSNIH2_00520 [amiABC]/PSNIH2_03640 [amiABC], PSNIH2_08765 [ldtA_B_C_E]/PSNIH2_11655 [ldtA_B_C_E], PSNIH2_14055 [degP], PSNIH2_17275 [dsbA], PSNIH2_18975 [PPIA] and PSNIH2_08105 [marA].
* PSNIH2_08105 [marA] induces expression of PSNIH2_12570 [acrA], PSNIH2_12575 [acrB] and PSNIH2_01240 [tolC]/PSNIH2_17530 [tolC].
* PSNIH2_07730 [sapD] binds PSNIH2_07740 [sapB].
* PSNIH2_07725 [sapF] binds PSNIH2_07735 [sapC].
* PSNIH2_12570 [acrA] binds PSNIH2_12575 [acrB].
* The complex of PSNIH2_12570 [acrA] + PSNIH2_12575 [acrB] binds PSNIH2_01240 [tolC]/PSNIH2_17530 [tolC].
* PSNIH2_13965 [lpxA] activates KDO2-lipid A.

Genes
* PSNIH2_10090: sensor protein PhoQ [K07637; EC 2.7.13.3]
* PSNIH2_10085: transcriptional regulator [K07660]
* PSNIH2_17940: phosphoethanolamine transferase [K12975; EC 2.7.8.42]
* PSNIH2_15900: sensor protein BasS/PmrB [K07643; EC 2.7.13.3]
* PSNIH2_15895: XRE family transcriptional regulator [K07771]
* PSNIH2_08680: hydrolase [K03760; EC 2.7.8.43]
* PSNIH2_07745: hypothetical protein [K19226]
* PSNIH2_07740: peptide ABC transporter permease [K19227]
* PSNIH2_07735: peptide ABC transporter permease [K19228]
* PSNIH2_07730: peptide ABC transporter ATP-binding protein [K19229]
* PSNIH2_07725: peptide ABC transporter ATP-binding protein [K19230]
* cpxA (PSNIH2_16955): two-component sensor protein [K07640; EC 2.7.13.3]
* PSNIH2_16950: transcriptional regulator [K07662]
* PSNIH2_00520: N-acetylmuramoyl-L-alanine amidase [K01448; EC 3.5.1.28]
* amiC (PSNIH2_02205): N-acetylmuramoyl-L-alanine amidase [K01448; EC 3.5.1.28]
* PSNIH2_03640: N-acetylmuramoyl-l-alanine amidase I [K01448; EC 3.5.1.28]
* PSNIH2_08765: peptidoglycan-binding protein [K19236]
* PSNIH2_11655: L,D-transpeptidase [K19236]
* PSNIH2_14055: serine endoprotease [K04771; EC 3.4.21.107]
* PSNIH2_17275: DSBA oxidoreductase [K03673; EC 1.8.4.15]
* PSNIH2_18975: peptidylprolyl isomerase [K03767; EC 5.2.1.8]
* PSNIH2_08105: AraC family transcriptional regulator [K13632]
* PSNIH2_12570: multidrug transporter [K03585]
* PSNIH2_12575: multidrug transporter [K18138]
* PSNIH2_01240: membrane protein [K12340]
* PSNIH2_17530: hypothetical protein [K12340]
* PSNIH2_13965: UDP-N-acetylglucosamine acyltransferase [K00677; EC 2.3.1.129]
